One subsystem of BL7 (wtscott31/megasphaera-mjr8396c-gem), a genome-scale metabolic model of an organism or community that the file does not name: 6 reactions and 2 genes.

reaction | equation | compartment | EC | gene rule | PMID
alanine racemase | L-Alanine <-> D-Alanine | cytosol | 5.1.1.10, 5.1.1.1 | APHX01000002_1_17 or APHX01000084_1_2 | -
glutamine racemase | L-Glutamine <-> D-Glutamine | cytosol | 5.1.1.10, 5.1.1.1 | APHX01000002_1_17 or APHX01000084_1_2 | -
serine racemase | L-Serine <-> D-Serine | cytosol | 5.1.1.10, 5.1.1.1 | APHX01000002_1_17 or APHX01000084_1_2 | -
ornithine racemase | Ornithine <-> D-Ornithine | cytosol | 5.1.1.10, 5.1.1.1 | APHX01000002_1_17 or APHX01000084_1_2 | -
2-Amino-3-mercaptopropionic acid racemase | L-Cysteine <-> D-Cysteine | cytosol | 5.1.1.10, 5.1.1.1 | APHX01000002_1_17 or APHX01000084_1_2 | -
amino-acid racemase | L-Amino acid <-> D-Amino acid | cytosol | 5.1.1.10, 5.1.1.1 | APHX01000002_1_17 or APHX01000084_1_2 | -

Genes: APHX01000002_1_17, APHX01000084_1_2

Subsystem: ansatrienin biosynthesis